NAD Metabolism in an organism or community that the file does not name
Subsystem of E_lenta (cdanielmachado/carveme_paper), a genome-scale metabolic model of an organism or community that the file does not name. It holds 4 reactions and 3 genes.
The model file names no subsystems; reactions are grouped by the subsystem or pathway that their identifiers have in BiGG, VMH, KEGG or MetaCyc, so a group may be only a fragment of its pathway.

1. Nicotinamide ribonucleotide phosphohydrolase (NMNHYD), EC 3.1.3.5
   H2O + NMN -> Phosphate + N Ribosylnicotinamide C11H15N2O5  (cytosol)
   Genes: ACV54187_1 or ACV55311_1

2. Purine nucleoside phosphorylase (PNP), EC 2.4.2.1
   Phosphate + N Ribosylnicotinamide C11H15N2O5 <-> H+ + Nicotinamide + Alpha-D-Ribose 1-phosphate  (cytosol)
   Genes: ACV55853_1

3. Nucleotide phosphatase (NP1), EC 2.4.2.1
   H+ + Nicotinate + Alpha-D-Ribose 1-phosphate -> Phosphate + Nicotinate D-ribonucleoside  (cytosol)
   Genes: ACV55853_1

4. Nicotinate D-ribonucleotide synthase (ATP) (NICRNS), EC 2.7.1.173
   ATP + Nicotinate D-ribonucleoside -> ADP + H+ + Nicotinate D-ribonucleotide  (cytosol)
   Genes: ACV54187_1 or ACV55311_1